Lipid phosphate phosphatase-related protein type 5 (gene LPPR5, UniProt Q32ZL2, HMDBP07320, locus 1p21.3); also called PRG-5, Phosphatidic acid phosphatase 2d, Plasticity-related gene 5 protein (part 7 of 11)

Organism: Homo sapiens

Associated metabolites
PA(20:5(5Z,8Z,11Z,14Z,16E)-OH(18)/16:0); PA(20:5(5Z,8Z,11Z,14Z,16E)-OH(18)/16:1(9Z)); PA(20:5(5Z,8Z,11Z,14Z,16E)-OH(18)/17:0); PA(20:5(5Z,8Z,11Z,14Z,16E)-OH(18)/18:0); PA(20:5(5Z,8Z,11Z,14Z,16E)-OH(18)/18:1(11Z)); PA(20:5(5Z,8Z,11Z,14Z,16E)-OH(18)/18:1(9Z)); PA(20:5(5Z,8Z,11Z,14Z,16E)-OH(18)/18:2(9Z,11Z)); PA(20:5(5Z,8Z,11Z,14Z,16E)-OH(18)/18:2(9Z,12Z)); PA(20:5(5Z,8Z,11Z,14Z,16E)-OH(18)/18:3(6Z,9Z,12Z)); PA(20:5(5Z,8Z,11Z,14Z,16E)-OH(18)/18:3(9Z,12Z,15Z)); PA(20:5(5Z,8Z,11Z,14Z,16E)-OH(18)/18:4(6Z,9Z,12Z,15Z)); PA(20:5(5Z,8Z,11Z,14Z,16E)-OH(18)/19:0); PA(20:5(5Z,8Z,11Z,14Z,16E)-OH(18)/19:2(10Z,13Z)); PA(20:5(5Z,8Z,11Z,14Z,16E)-OH(18)/20:0); PA(20:5(5Z,8Z,11Z,14Z,16E)-OH(18)/20:1(11Z)); PA(20:5(5Z,8Z,11Z,14Z,16E)-OH(18)/20:2(11Z,14Z)); PA(20:5(5Z,8Z,11Z,14Z,16E)-OH(18)/20:3(5Z,8Z,11Z)); PA(20:5(5Z,8Z,11Z,14Z,16E)-OH(18)/20:3(8Z,11Z,14Z)); PA(20:5(5Z,8Z,11Z,14Z,16E)-OH(18)/20:4(5Z,8Z,11Z,14Z)); PA(20:5(5Z,8Z,11Z,14Z,16E)-OH(18)/20:4(8Z,11Z,14Z,17Z)); PA(20:5(5Z,8Z,11Z,14Z,16E)-OH(18)/20:5(5Z,8Z,11Z,14Z,17Z)); PA(20:5(5Z,8Z,11Z,14Z,16E)-OH(18)/21:0); PA(20:5(5Z,8Z,11Z,14Z,16E)-OH(18)/22:0); PA(20:5(5Z,8Z,11Z,14Z,16E)-OH(18)/22:1(13Z)); PA(20:5(5Z,8Z,11Z,14Z,16E)-OH(18)/22:2(13Z,16Z)); PA(20:5(5Z,8Z,11Z,14Z,16E)-OH(18)/22:4(7Z,10Z,13Z,16Z)); PA(20:5(5Z,8Z,11Z,14Z,16E)-OH(18)/22:5(4Z,7Z,10Z,13Z,16Z)); PA(20:5(5Z,8Z,11Z,14Z,16E)-OH(18)/22:5(7Z,10Z,13Z,16Z,19Z)); PA(20:5(5Z,8Z,11Z,14Z,16E)-OH(18)/22:6(4Z,7Z,10Z,13Z,16Z,19Z)); PA(20:5(5Z,8Z,11Z,14Z,16E)-OH(18)/24:0); PA(20:5(5Z,8Z,11Z,14Z,16E)-OH(18)/24:1(15Z)); PA(20:5(5Z,8Z,11Z,14Z,16E)-OH(18)/2:0); PA(20:5(5Z,8Z,11Z,14Z,16E)-OH(18)/8:0); PA(20:5(5Z,8Z,11Z,14Z,16E)-OH(18)/a-13:0); PA(20:5(5Z,8Z,11Z,14Z,16E)-OH(18)/a-15:0); PA(20:5(5Z,8Z,11Z,14Z,16E)-OH(18)/a-17:0); PA(20:5(5Z,8Z,11Z,14Z,16E)-OH(18)/a-21:0); PA(20:5(5Z,8Z,11Z,14Z,16E)-OH(18)/a-25:0); PA(20:5(5Z,8Z,11Z,14Z,16E)-OH(18)/i-12:0); PA(20:5(5Z,8Z,11Z,14Z,16E)-OH(18)/i-13:0); PA(20:5(5Z,8Z,11Z,14Z,16E)-OH(18)/i-14:0); PA(20:5(5Z,8Z,11Z,14Z,16E)-OH(18)/i-15:0); PA(20:5(5Z,8Z,11Z,14Z,16E)-OH(18)/i-16:0); PA(20:5(5Z,8Z,11Z,14Z,16E)-OH(18)/i-17:0); PA(20:5(5Z,8Z,11Z,14Z,16E)-OH(18)/i-18:0); PA(20:5(5Z,8Z,11Z,14Z,16E)-OH(18)/i-19:0); PA(20:5(5Z,8Z,11Z,14Z,16E)-OH(18)/i-20:0); PA(20:5(5Z,8Z,11Z,14Z,16E)-OH(18)/i-21:0); PA(20:5(5Z,8Z,11Z,14Z,16E)-OH(18)/i-22:0); PA(20:5(5Z,8Z,11Z,14Z,16E)-OH(18)/i-24:0); PA(20:5(5Z,8Z,11Z,14Z,16E)-OH(18)/P-16:0); PA(20:5(5Z,8Z,11Z,14Z,16E)-OH(18R)/10:0); PA(20:5(5Z,8Z,11Z,14Z,16E)-OH(18R)/12:0); PA(20:5(5Z,8Z,11Z,14Z,16E)-OH(18R)/13:0); PA(20:5(5Z,8Z,11Z,14Z,16E)-OH(18R)/14:0); PA(20:5(5Z,8Z,11Z,14Z,16E)-OH(18R)/14:1(9Z)); PA(20:5(5Z,8Z,11Z,14Z,16E)-OH(18R)/15:0); PA(20:5(5Z,8Z,11Z,14Z,16E)-OH(18R)/16:0); PA(20:5(5Z,8Z,11Z,14Z,16E)-OH(18R)/16:1(9Z)); PA(20:5(5Z,8Z,11Z,14Z,16E)-OH(18R)/17:0); PA(20:5(5Z,8Z,11Z,14Z,16E)-OH(18R)/18:0); PA(20:5(5Z,8Z,11Z,14Z,16E)-OH(18R)/18:1(11Z)); PA(20:5(5Z,8Z,11Z,14Z,16E)-OH(18R)/18:1(9Z)); PA(20:5(5Z,8Z,11Z,14Z,16E)-OH(18R)/18:2(9Z,11Z)); PA(20:5(5Z,8Z,11Z,14Z,16E)-OH(18R)/18:2(9Z,12Z)); PA(20:5(5Z,8Z,11Z,14Z,16E)-OH(18R)/18:3(6Z,9Z,12Z)); PA(20:5(5Z,8Z,11Z,14Z,16E)-OH(18R)/18:3(9Z,12Z,15Z)); PA(20:5(5Z,8Z,11Z,14Z,16E)-OH(18R)/18:4(6Z,9Z,12Z,15Z)); PA(20:5(5Z,8Z,11Z,14Z,16E)-OH(18R)/19:0); PA(20:5(5Z,8Z,11Z,14Z,16E)-OH(18R)/19:2(10Z,13Z)); PA(20:5(5Z,8Z,11Z,14Z,16E)-OH(18R)/20:0); PA(20:5(5Z,8Z,11Z,14Z,16E)-OH(18R)/20:1(11Z)); PA(20:5(5Z,8Z,11Z,14Z,16E)-OH(18R)/20:2(11Z,14Z)); PA(20:5(5Z,8Z,11Z,14Z,16E)-OH(18R)/20:3(5Z,8Z,11Z)); PA(20:5(5Z,8Z,11Z,14Z,16E)-OH(18R)/20:3(8Z,11Z,14Z)); PA(20:5(5Z,8Z,11Z,14Z,16E)-OH(18R)/20:4(5Z,8Z,11Z,14Z)); PA(20:5(5Z,8Z,11Z,14Z,16E)-OH(18R)/20:4(8Z,11Z,14Z,17Z)); PA(20:5(5Z,8Z,11Z,14Z,16E)-OH(18R)/20:5(5Z,8Z,11Z,14Z,17Z)); PA(20:5(5Z,8Z,11Z,14Z,16E)-OH(18R)/21:0); PA(20:5(5Z,8Z,11Z,14Z,16E)-OH(18R)/22:0); PA(20:5(5Z,8Z,11Z,14Z,16E)-OH(18R)/22:1(13Z)); PA(20:5(5Z,8Z,11Z,14Z,16E)-OH(18R)/22:2(13Z,16Z)); PA(20:5(5Z,8Z,11Z,14Z,16E)-OH(18R)/22:4(7Z,10Z,13Z,16Z)); PA(20:5(5Z,8Z,11Z,14Z,16E)-OH(18R)/22:5(4Z,7Z,10Z,13Z,16Z)); PA(20:5(5Z,8Z,11Z,14Z,16E)-OH(18R)/22:5(7Z,10Z,13Z,16Z,19Z)); PA(20:5(5Z,8Z,11Z,14Z,16E)-OH(18R)/22:6(4Z,7Z,10Z,13Z,16Z,19Z)); PA(20:5(5Z,8Z,11Z,14Z,16E)-OH(18R)/24:0); PA(20:5(5Z,8Z,11Z,14Z,16E)-OH(18R)/24:1(15Z)); PA(20:5(5Z,8Z,11Z,14Z,16E)-OH(18R)/2:0); PA(20:5(5Z,8Z,11Z,14Z,16E)-OH(18R)/8:0); PA(20:5(5Z,8Z,11Z,14Z,16E)-OH(18R)/a-13:0); PA(20:5(5Z,8Z,11Z,14Z,16E)-OH(18R)/a-15:0); PA(20:5(5Z,8Z,11Z,14Z,16E)-OH(18R)/a-17:0); PA(20:5(5Z,8Z,11Z,14Z,16E)-OH(18R)/a-21:0); PA(20:5(5Z,8Z,11Z,14Z,16E)-OH(18R)/a-25:0); PA(20:5(5Z,8Z,11Z,14Z,16E)-OH(18R)/i-12:0); PA(20:5(5Z,8Z,11Z,14Z,16E)-OH(18R)/i-13:0); PA(20:5(5Z,8Z,11Z,14Z,16E)-OH(18R)/i-14:0); PA(20:5(5Z,8Z,11Z,14Z,16E)-OH(18R)/i-15:0); PA(20:5(5Z,8Z,11Z,14Z,16E)-OH(18R)/i-16:0); PA(20:5(5Z,8Z,11Z,14Z,16E)-OH(18R)/i-17:0); PA(20:5(5Z,8Z,11Z,14Z,16E)-OH(18R)/i-18:0); PA(20:5(5Z,8Z,11Z,14Z,16E)-OH(18R)/i-19:0); PA(20:5(5Z,8Z,11Z,14Z,16E)-OH(18R)/i-20:0); PA(20:5(5Z,8Z,11Z,14Z,16E)-OH(18R)/i-21:0); PA(20:5(5Z,8Z,11Z,14Z,16E)-OH(18R)/i-22:0); PA(20:5(5Z,8Z,11Z,14Z,16E)-OH(18R)/i-24:0); PA(20:5(5Z,8Z,11Z,14Z,16E)-OH(18R)/P-16:0); PA(20:5(5Z,8Z,11Z,14Z,17Z)/14:0); PA(20:5(5Z,8Z,11Z,14Z,17Z)/14:1(9Z)); PA(20:5(5Z,8Z,11Z,14Z,17Z)/15:0); PA(20:5(5Z,8Z,11Z,14Z,17Z)/16:0); PA(20:5(5Z,8Z,11Z,14Z,17Z)/16:1(9Z)); PA(20:5(5Z,8Z,11Z,14Z,17Z)/18:0); PA(20:5(5Z,8Z,11Z,14Z,17Z)/18:1(11Z)); PA(20:5(5Z,8Z,11Z,14Z,17Z)/18:1(12Z)-2OH(9,10)); PA(20:5(5Z,8Z,11Z,14Z,17Z)/18:1(12Z)-O(9S,10R)); PA(20:5(5Z,8Z,11Z,14Z,17Z)/18:1(9Z)); PA(20:5(5Z,8Z,11Z,14Z,17Z)/18:1(9Z)-O(12,13)); PA(20:5(5Z,8Z,11Z,14Z,17Z)/18:2(10E,12Z)+=O(9)); PA(20:5(5Z,8Z,11Z,14Z,17Z)/18:2(9Z,11E)+=O(13)); PA(20:5(5Z,8Z,11Z,14Z,17Z)/18:2(9Z,12Z)); PA(20:5(5Z,8Z,11Z,14Z,17Z)/18:3(10,12,15)-OH(9)); PA(20:5(5Z,8Z,11Z,14Z,17Z)/18:3(6Z,9Z,12Z)); PA(20:5(5Z,8Z,11Z,14Z,17Z)/18:3(9,11,15)-OH(13)); PA(20:5(5Z,8Z,11Z,14Z,17Z)/18:3(9Z,12Z,15Z)); PA(20:5(5Z,8Z,11Z,14Z,17Z)/18:4(6Z,9Z,12Z,15Z)); PA(20:5(5Z,8Z,11Z,14Z,17Z)/20:0); PA(20:5(5Z,8Z,11Z,14Z,17Z)/20:1(11Z)); PA(20:5(5Z,8Z,11Z,14Z,17Z)/20:2(11Z,14Z)); PA(20:5(5Z,8Z,11Z,14Z,17Z)/20:3(5Z,11Z,14Z)-O(8,9)); PA(20:5(5Z,8Z,11Z,14Z,17Z)/20:3(5Z,8Z,11Z)); PA(20:5(5Z,8Z,11Z,14Z,17Z)/20:3(5Z,8Z,11Z)-O(14R,15S)); PA(20:5(5Z,8Z,11Z,14Z,17Z)/20:3(5Z,8Z,14Z)-O(11S,12R)); PA(20:5(5Z,8Z,11Z,14Z,17Z)/20:3(6,8,11)-OH(5)); PA(20:5(5Z,8Z,11Z,14Z,17Z)/20:3(8Z,11Z,14Z)); PA(20:5(5Z,8Z,11Z,14Z,17Z)/20:3(8Z,11Z,14Z)-2OH(5,6)); PA(20:5(5Z,8Z,11Z,14Z,17Z)/20:3(8Z,11Z,14Z)-O(5,6)); PA(20:5(5Z,8Z,11Z,14Z,17Z)/20:4(5E,8Z,12Z,14Z)-OH(11R)); PA(20:5(5Z,8Z,11Z,14Z,17Z)/20:4(5Z,7E,11Z,14Z)-OH(9)); PA(20:5(5Z,8Z,11Z,14Z,17Z)/20:4(5Z,8Z,10E,14Z)-OH(12S)); PA(20:5(5Z,8Z,11Z,14Z,17Z)/20:4(5Z,8Z,11Z,13E)+=O(15)); PA(20:5(5Z,8Z,11Z,14Z,17Z)/20:4(5Z,8Z,11Z,13E)-OH(15S)); PA(20:5(5Z,8Z,11Z,14Z,17Z)/20:4(5Z,8Z,11Z,14Z)); PA(20:5(5Z,8Z,11Z,14Z,17Z)/20:4(5Z,8Z,11Z,14Z)-OH(16R)); PA(20:5(5Z,8Z,11Z,14Z,17Z)/20:4(5Z,8Z,11Z,14Z)-OH(17)); PA(20:5(5Z,8Z,11Z,14Z,17Z)/20:4(5Z,8Z,11Z,14Z)-OH(18R)); PA(20:5(5Z,8Z,11Z,14Z,17Z)/20:4(5Z,8Z,11Z,14Z)-OH(19S)); PA(20:5(5Z,8Z,11Z,14Z,17Z)/20:4(5Z,8Z,11Z,14Z)-OH(20)); PA(20:5(5Z,8Z,11Z,14Z,17Z)/20:4(6E,8Z,11Z,13E)-2OH(5S,15S)); PA(20:5(5Z,8Z,11Z,14Z,17Z)/20:4(6E,8Z,11Z,14Z)+=O(5)); PA(20:5(5Z,8Z,11Z,14Z,17Z)/20:4(6E,8Z,11Z,14Z)-OH(5S)); PA(20:5(5Z,8Z,11Z,14Z,17Z)/20:4(6Z,8E,10E,14Z)-2OH(5S,12R)); PA(20:5(5Z,8Z,11Z,14Z,17Z)/20:4(7E,9E,11Z,13E)-3OH(5S,6R,15S)); PA(20:5(5Z,8Z,11Z,14Z,17Z)/20:4(8Z,11Z,14Z,17Z)); PA(20:5(5Z,8Z,11Z,14Z,17Z)/20:4(8Z,11Z,14Z,17Z)-2OH(5S,6R)); PA(20:5(5Z,8Z,11Z,14Z,17Z)/20:5(5Z,8Z,10E,14Z,17Z)-OH(12)); PA(20:5(5Z,8Z,11Z,14Z,17Z)/20:5(5Z,8Z,11Z,14Z,16E)-OH(18)); PA(20:5(5Z,8Z,11Z,14Z,17Z)/20:5(5Z,8Z,11Z,14Z,16E)-OH(18R)); PA(20:5(5Z,8Z,11Z,14Z,17Z)/20:5(5Z,8Z,11Z,14Z,17Z)); PA(20:5(5Z,8Z,11Z,14Z,17Z)/20:5(6E,8Z,11Z,14Z,17Z)-OH(5)); PA(20:5(5Z,8Z,11Z,14Z,17Z)/20:5(7Z,9Z,11E,13E,17Z)-3OH(5,6,15)); PA(20:5(5Z,8Z,11Z,14Z,17Z)/22:0); PA(20:5(5Z,8Z,11Z,14Z,17Z)/22:1(13Z)); PA(20:5(5Z,8Z,11Z,14Z,17Z)/22:2(13Z,16Z)); PA(20:5(5Z,8Z,11Z,14Z,17Z)/22:4(7Z,10Z,13Z,16Z)); PA(20:5(5Z,8Z,11Z,14Z,17Z)/22:5(4Z,7Z,10Z,13Z,16Z)); PA(20:5(5Z,8Z,11Z,14Z,17Z)/22:5(4Z,7Z,10Z,13Z,19Z)-O(16,17)); PA(20:5(5Z,8Z,11Z,14Z,17Z)/22:5(7Z,10Z,13Z,16Z,19Z)); PA(20:5(5Z,8Z,11Z,14Z,17Z)/22:6(4Z,7Z,10Z,12E,16Z,19Z)-OH(14)); PA(20:5(5Z,8Z,11Z,14Z,17Z)/22:6(4Z,7Z,10Z,13E,15E,19Z)-OH(17)); PA(20:5(5Z,8Z,11Z,14Z,17Z)/22:6(4Z,7Z,10Z,13Z,16Z,19Z)); PA(20:5(5Z,8Z,11Z,14Z,17Z)/22:6(4Z,7Z,11E,13Z,15E,19Z)-2OH(10S,17)); PA(20:5(5Z,8Z,11Z,14Z,17Z)/22:6(4Z,8Z,10Z,13Z,16Z,19Z)-OH(7)); PA(20:5(5Z,8Z,11Z,14Z,17Z)/22:6(5Z,7Z,10Z,13Z,16Z,19Z)-OH(4)); PA(20:5(5Z,8Z,11Z,14Z,17Z)/22:6(5Z,8E,10Z,13Z,15E,19Z)-2OH(7S, 17S)); PA(20:5(5Z,8Z,11Z,14Z,17Z)/24:0); PA(20:5(5Z,8Z,11Z,14Z,17Z)/24:1(15Z)); PA(20:5(5Z,8Z,11Z,14Z,17Z)/5-iso PGF2VI); PA(20:5(5Z,8Z,11Z,14Z,17Z)/6 keto-PGF1alpha); PA(20:5(5Z,8Z,11Z,14Z,17Z)/LTE4); PA(20:5(5Z,8Z,11Z,14Z,17Z)/PGD1); PA(20:5(5Z,8Z,11Z,14Z,17Z)/PGD2); PA(20:5(5Z,8Z,11Z,14Z,17Z)/PGE1); PA(20:5(5Z,8Z,11Z,14Z,17Z)/PGE2); PA(20:5(5Z,8Z,11Z,14Z,17Z)/PGF1alpha); PA(20:5(5Z,8Z,11Z,14Z,17Z)/PGF2alpha); PA(20:5(5Z,8Z,11Z,14Z,17Z)/PGJ2); PA(20:5(5Z,8Z,11Z,14Z,17Z)/TXB2); PA(20:5(6E,8Z,11Z,14Z,17Z)-OH(5)/10:0); PA(20:5(6E,8Z,11Z,14Z,17Z)-OH(5)/12:0); PA(20:5(6E,8Z,11Z,14Z,17Z)-OH(5)/13:0); PA(20:5(6E,8Z,11Z,14Z,17Z)-OH(5)/14:0); PA(20:5(6E,8Z,11Z,14Z,17Z)-OH(5)/14:1(9Z)); PA(20:5(6E,8Z,11Z,14Z,17Z)-OH(5)/15:0); PA(20:5(6E,8Z,11Z,14Z,17Z)-OH(5)/16:0); PA(20:5(6E,8Z,11Z,14Z,17Z)-OH(5)/16:1(9Z)); PA(20:5(6E,8Z,11Z,14Z,17Z)-OH(5)/17:0); PA(20:5(6E,8Z,11Z,14Z,17Z)-OH(5)/18:0); PA(20:5(6E,8Z,11Z,14Z,17Z)-OH(5)/18:1(11Z)); PA(20:5(6E,8Z,11Z,14Z,17Z)-OH(5)/18:1(9Z)); PA(20:5(6E,8Z,11Z,14Z,17Z)-OH(5)/18:2(9Z,11Z)); PA(20:5(6E,8Z,11Z,14Z,17Z)-OH(5)/18:2(9Z,12Z)); PA(20:5(6E,8Z,11Z,14Z,17Z)-OH(5)/18:3(6Z,9Z,12Z)); PA(20:5(6E,8Z,11Z,14Z,17Z)-OH(5)/18:3(9Z,12Z,15Z)); PA(20:5(6E,8Z,11Z,14Z,17Z)-OH(5)/18:4(6Z,9Z,12Z,15Z)); PA(20:5(6E,8Z,11Z,14Z,17Z)-OH(5)/19:0); PA(20:5(6E,8Z,11Z,14Z,17Z)-OH(5)/19:2(10Z,13Z)); PA(20:5(6E,8Z,11Z,14Z,17Z)-OH(5)/20:0); PA(20:5(6E,8Z,11Z,14Z,17Z)-OH(5)/20:1(11Z)); PA(20:5(6E,8Z,11Z,14Z,17Z)-OH(5)/20:2(11Z,14Z)); PA(20:5(6E,8Z,11Z,14Z,17Z)-OH(5)/20:3(5Z,8Z,11Z)); PA(20:5(6E,8Z,11Z,14Z,17Z)-OH(5)/20:3(8Z,11Z,14Z)); PA(20:5(6E,8Z,11Z,14Z,17Z)-OH(5)/20:4(5Z,8Z,11Z,14Z)); PA(20:5(6E,8Z,11Z,14Z,17Z)-OH(5)/20:4(8Z,11Z,14Z,17Z)); PA(20:5(6E,8Z,11Z,14Z,17Z)-OH(5)/20:5(5Z,8Z,11Z,14Z,17Z)); PA(20:5(6E,8Z,11Z,14Z,17Z)-OH(5)/21:0); PA(20:5(6E,8Z,11Z,14Z,17Z)-OH(5)/22:0); PA(20:5(6E,8Z,11Z,14Z,17Z)-OH(5)/22:1(13Z)); PA(20:5(6E,8Z,11Z,14Z,17Z)-OH(5)/22:2(13Z,16Z)); PA(20:5(6E,8Z,11Z,14Z,17Z)-OH(5)/22:4(7Z,10Z,13Z,16Z)); PA(20:5(6E,8Z,11Z,14Z,17Z)-OH(5)/22:5(4Z,7Z,10Z,13Z,16Z)); PA(20:5(6E,8Z,11Z,14Z,17Z)-OH(5)/22:5(7Z,10Z,13Z,16Z,19Z)); PA(20:5(6E,8Z,11Z,14Z,17Z)-OH(5)/22:6(4Z,7Z,10Z,13Z,16Z,19Z)); PA(20:5(6E,8Z,11Z,14Z,17Z)-OH(5)/24:0); PA(20:5(6E,8Z,11Z,14Z,17Z)-OH(5)/24:1(15Z)); PA(20:5(6E,8Z,11Z,14Z,17Z)-OH(5)/2:0); PA(20:5(6E,8Z,11Z,14Z,17Z)-OH(5)/8:0); PA(20:5(6E,8Z,11Z,14Z,17Z)-OH(5)/a-13:0); PA(20:5(6E,8Z,11Z,14Z,17Z)-OH(5)/a-15:0); PA(20:5(6E,8Z,11Z,14Z,17Z)-OH(5)/a-17:0); PA(20:5(6E,8Z,11Z,14Z,17Z)-OH(5)/a-21:0); PA(20:5(6E,8Z,11Z,14Z,17Z)-OH(5)/a-25:0); PA(20:5(6E,8Z,11Z,14Z,17Z)-OH(5)/i-12:0); PA(20:5(6E,8Z,11Z,14Z,17Z)-OH(5)/i-13:0); PA(20:5(6E,8Z,11Z,14Z,17Z)-OH(5)/i-14:0); PA(20:5(6E,8Z,11Z,14Z,17Z)-OH(5)/i-15:0); PA(20:5(6E,8Z,11Z,14Z,17Z)-OH(5)/i-16:0); PA(20:5(6E,8Z,11Z,14Z,17Z)-OH(5)/i-17:0); PA(20:5(6E,8Z,11Z,14Z,17Z)-OH(5)/i-18:0); PA(20:5(6E,8Z,11Z,14Z,17Z)-OH(5)/i-19:0); PA(20:5(6E,8Z,11Z,14Z,17Z)-OH(5)/i-20:0); PA(20:5(6E,8Z,11Z,14Z,17Z)-OH(5)/i-21:0); PA(20:5(6E,8Z,11Z,14Z,17Z)-OH(5)/i-22:0); PA(20:5(6E,8Z,11Z,14Z,17Z)-OH(5)/i-24:0); PA(20:5(6E,8Z,11Z,14Z,17Z)-OH(5)/P-16:0); PA(20:5(7Z,9Z,11E,13E,17Z)-3OH(5,6,15)/10:0); PA(20:5(7Z,9Z,11E,13E,17Z)-3OH(5,6,15)/12:0); PA(20:5(7Z,9Z,11E,13E,17Z)-3OH(5,6,15)/13:0); PA(20:5(7Z,9Z,11E,13E,17Z)-3OH(5,6,15)/14:0); PA(20:5(7Z,9Z,11E,13E,17Z)-3OH(5,6,15)/14:1(9Z)); PA(20:5(7Z,9Z,11E,13E,17Z)-3OH(5,6,15)/15:0); PA(20:5(7Z,9Z,11E,13E,17Z)-3OH(5,6,15)/16:0); PA(20:5(7Z,9Z,11E,13E,17Z)-3OH(5,6,15)/16:1(9Z)); PA(20:5(7Z,9Z,11E,13E,17Z)-3OH(5,6,15)/17:0); PA(20:5(7Z,9Z,11E,13E,17Z)-3OH(5,6,15)/18:0); PA(20:5(7Z,9Z,11E,13E,17Z)-3OH(5,6,15)/18:1(11Z)); PA(20:5(7Z,9Z,11E,13E,17Z)-3OH(5,6,15)/18:1(9Z)); PA(20:5(7Z,9Z,11E,13E,17Z)-3OH(5,6,15)/18:2(9Z,11Z)); PA(20:5(7Z,9Z,11E,13E,17Z)-3OH(5,6,15)/18:2(9Z,12Z)); PA(20:5(7Z,9Z,11E,13E,17Z)-3OH(5,6,15)/18:3(6Z,9Z,12Z)); PA(20:5(7Z,9Z,11E,13E,17Z)-3OH(5,6,15)/18:3(9Z,12Z,15Z)); PA(20:5(7Z,9Z,11E,13E,17Z)-3OH(5,6,15)/18:4(6Z,9Z,12Z,15Z)); PA(20:5(7Z,9Z,11E,13E,17Z)-3OH(5,6,15)/19:0); PA(20:5(7Z,9Z,11E,13E,17Z)-3OH(5,6,15)/19:2(10Z,13Z)); PA(20:5(7Z,9Z,11E,13E,17Z)-3OH(5,6,15)/20:0); PA(20:5(7Z,9Z,11E,13E,17Z)-3OH(5,6,15)/20:1(11Z)); PA(20:5(7Z,9Z,11E,13E,17Z)-3OH(5,6,15)/20:2(11Z,14Z)); PA(20:5(7Z,9Z,11E,13E,17Z)-3OH(5,6,15)/20:3(5Z,8Z,11Z)); PA(20:5(7Z,9Z,11E,13E,17Z)-3OH(5,6,15)/20:3(8Z,11Z,14Z)); PA(20:5(7Z,9Z,11E,13E,17Z)-3OH(5,6,15)/20:4(5Z,8Z,11Z,14Z)); PA(20:5(7Z,9Z,11E,13E,17Z)-3OH(5,6,15)/20:4(8Z,11Z,14Z,17Z)); PA(20:5(7Z,9Z,11E,13E,17Z)-3OH(5,6,15)/20:5(5Z,8Z,11Z,14Z,17Z)); PA(20:5(7Z,9Z,11E,13E,17Z)-3OH(5,6,15)/21:0); PA(20:5(7Z,9Z,11E,13E,17Z)-3OH(5,6,15)/22:0); PA(20:5(7Z,9Z,11E,13E,17Z)-3OH(5,6,15)/22:1(13Z)); PA(20:5(7Z,9Z,11E,13E,17Z)-3OH(5,6,15)/22:2(13Z,16Z)); PA(20:5(7Z,9Z,11E,13E,17Z)-3OH(5,6,15)/22:4(7Z,10Z,13Z,16Z)); PA(20:5(7Z,9Z,11E,13E,17Z)-3OH(5,6,15)/22:5(4Z,7Z,10Z,13Z,16Z)); PA(20:5(7Z,9Z,11E,13E,17Z)-3OH(5,6,15)/22:5(7Z,10Z,13Z,16Z,19Z)); PA(20:5(7Z,9Z,11E,13E,17Z)-3OH(5,6,15)/22:6(4Z,7Z,10Z,13Z,16Z,19Z)); PA(20:5(7Z,9Z,11E,13E,17Z)-3OH(5,6,15)/24:0); PA(20:5(7Z,9Z,11E,13E,17Z)-3OH(5,6,15)/24:1(15Z)); PA(20:5(7Z,9Z,11E,13E,17Z)-3OH(5,6,15)/2:0); PA(20:5(7Z,9Z,11E,13E,17Z)-3OH(5,6,15)/8:0); PA(20:5(7Z,9Z,11E,13E,17Z)-3OH(5,6,15)/a-13:0); PA(20:5(7Z,9Z,11E,13E,17Z)-3OH(5,6,15)/a-15:0); PA(20:5(7Z,9Z,11E,13E,17Z)-3OH(5,6,15)/a-17:0); PA(20:5(7Z,9Z,11E,13E,17Z)-3OH(5,6,15)/a-21:0); PA(20:5(7Z,9Z,11E,13E,17Z)-3OH(5,6,15)/a-25:0); PA(20:5(7Z,9Z,11E,13E,17Z)-3OH(5,6,15)/i-12:0); PA(20:5(7Z,9Z,11E,13E,17Z)-3OH(5,6,15)/i-13:0); PA(20:5(7Z,9Z,11E,13E,17Z)-3OH(5,6,15)/i-14:0); PA(20:5(7Z,9Z,11E,13E,17Z)-3OH(5,6,15)/i-15:0); PA(20:5(7Z,9Z,11E,13E,17Z)-3OH(5,6,15)/i-16:0); PA(20:5(7Z,9Z,11E,13E,17Z)-3OH(5,6,15)/i-17:0); PA(20:5(7Z,9Z,11E,13E,17Z)-3OH(5,6,15)/i-18:0); PA(20:5(7Z,9Z,11E,13E,17Z)-3OH(5,6,15)/i-19:0); PA(20:5(7Z,9Z,11E,13E,17Z)-3OH(5,6,15)/i-20:0); PA(20:5(7Z,9Z,11E,13E,17Z)-3OH(5,6,15)/i-21:0); PA(20:5(7Z,9Z,11E,13E,17Z)-3OH(5,6,15)/i-22:0); PA(20:5(7Z,9Z,11E,13E,17Z)-3OH(5,6,15)/i-24:0); PA(20:5(7Z,9Z,11E,13E,17Z)-3OH(5,6,15)/P-16:0); PA(21:0/10:0); PA(21:0/12:0); PA(21:0/13:0); PA(21:0/14:0); PA(21:0/15:0); PA(21:0/16:0); PA(21:0/17:0); PA(21:0/18:0); PA(21:0/18:1(12Z)-2OH(9,10)); PA(21:0/18:1(12Z)-O(9S,10R)); PA(21:0/18:1(9Z)-O(12,13)); PA(21:0/18:2(10E,12Z)+=O(9)); PA(21:0/18:2(9Z,11E)+=O(13)); PA(21:0/18:3(10,12,15)-OH(9)); PA(21:0/18:3(9,11,15)-OH(13)); PA(21:0/19:0); PA(21:0/20:0); PA(21:0/20:3(5Z,11Z,14Z)-O(8,9)); PA(21:0/20:3(5Z,8Z,11Z)-O(14R,15S)); PA(21:0/20:3(5Z,8Z,14Z)-O(11S,12R)); PA(21:0/20:3(6,8,11)-OH(5)); PA(21:0/20:3(8Z,11Z,14Z)-2OH(5,6)); PA(21:0/20:3(8Z,11Z,14Z)-O(5,6)); PA(21:0/20:4(5E,8Z,12Z,14Z)-OH(11R)); PA(21:0/20:4(5Z,7E,11Z,14Z)-OH(9)); PA(21:0/20:4(5Z,8Z,10E,14Z)-OH(12S)); PA(21:0/20:4(5Z,8Z,11Z,13E)+=O(15)); PA(21:0/20:4(5Z,8Z,11Z,13E)-OH(15S)); PA(21:0/20:4(5Z,8Z,11Z,14Z)-OH(16R)); PA(21:0/20:4(5Z,8Z,11Z,14Z)-OH(17)); PA(21:0/20:4(5Z,8Z,11Z,14Z)-OH(18R)); PA(21:0/20:4(5Z,8Z,11Z,14Z)-OH(19S)); PA(21:0/20:4(5Z,8Z,11Z,14Z)-OH(20)); PA(21:0/20:4(6E,8Z,11Z,13E)-2OH(5S,15S)); PA(21:0/20:4(6E,8Z,11Z,14Z)+=O(5)); PA(21:0/20:4(6E,8Z,11Z,14Z)-OH(5S)); PA(21:0/20:4(6Z,8E,10E,14Z)-2OH(5S,12R)); PA(21:0/20:4(7E,9E,11Z,13E)-3OH(5S,6R,15S)); PA(21:0/20:4(8Z,11Z,14Z,17Z)-2OH(5S,6R)); PA(21:0/20:5(5Z,8Z,10E,14Z,17Z)-OH(12)); PA(21:0/20:5(5Z,8Z,11Z,14Z,16E)-OH(18)); PA(21:0/20:5(5Z,8Z,11Z,14Z,16E)-OH(18R)); PA(21:0/20:5(6E,8Z,11Z,14Z,17Z)-OH(5)); PA(21:0/20:5(7Z,9Z,11E,13E,17Z)-3OH(5,6,15)); PA(21:0/21:0); PA(21:0/22:0); PA(21:0/22:5(4Z,7Z,10Z,13Z,19Z)-O(16,17)); PA(21:0/22:6(4Z,7Z,10Z,12E,16Z,19Z)-OH(14)); PA(21:0/22:6(4Z,7Z,11E,13Z,15E,19Z)-2OH(10S,17)); PA(21:0/22:6(4Z,8Z,10Z,13Z,16Z,19Z)-OH(7)); PA(21:0/22:6(5Z,7Z,10Z,13Z,16Z,19Z)-OH(4)); PA(21:0/22:6(5Z,8E,10Z,13Z,15E,19Z)-2OH(7S, 17S)); PA(21:0/5-iso PGF2VI); PA(21:0/6 keto-PGF1alpha); PA(21:0/8:0); PA(21:0/a-13:0); PA(21:0/a-15:0); PA(21:0/a-17:0); PA(21:0/a-21:0); PA(21:0/a-25:0); PA(21:0/i-12:0); PA(21:0/i-13:0); PA(21:0/i-14:0); PA(21:0/i-15:0); PA(21:0/i-16:0); PA(21:0/i-17:0); PA(21:0/i-18:0); PA(21:0/i-19:0); PA(21:0/i-20:0); PA(21:0/i-21:0); PA(21:0/i-22:0); PA(21:0/i-24:0); PA(21:0/LTE4); PA(21:0/PGD1); PA(21:0/PGD2); PA(21:0/PGE1); PA(21:0/PGE2); PA(21:0/PGF1alpha); PA(21:0/PGF2alpha); PA(21:0/PGJ2); PA(21:0/TXB2); PA(22:0/10:0); PA(22:0/12:0); PA(22:0/13:0); PA(22:0/14:0); PA(22:0/14:1(9Z)); PA(22:0/15:0); PA(22:0/16:0); PA(22:0/16:1(9Z)); PA(22:0/17:0); PA(22:0/18:0); PA(22:0/18:1(11Z)); PA(22:0/18:1(12Z)-2OH(9,10)); PA(22:0/18:1(12Z)-O(9S,10R)); PA(22:0/18:1(9Z)); PA(22:0/18:1(9Z)-O(12,13)); PA(22:0/18:2(10E,12Z)+=O(9)); PA(22:0/18:2(9Z,11E)+=O(13)); PA(22:0/18:2(9Z,12Z)); PA(22:0/18:3(10,12,15)-OH(9)); PA(22:0/18:3(6Z,9Z,12Z)); PA(22:0/18:3(9,11,15)-OH(13)); PA(22:0/18:3(9Z,12Z,15Z)); PA(22:0/18:4(6Z,9Z,12Z,15Z)); PA(22:0/19:0); PA(22:0/20:0); PA(22:0/20:1(11Z)); PA(22:0/20:2(11Z,14Z)); PA(22:0/20:3(5Z,11Z,14Z)-O(8,9)); PA(22:0/20:3(5Z,8Z,11Z)); PA(22:0/20:3(5Z,8Z,11Z)-O(14R,15S)); PA(22:0/20:3(5Z,8Z,14Z)-O(11S,12R)); PA(22:0/20:3(6,8,11)-OH(5)); PA(22:0/20:3(8Z,11Z,14Z)); PA(22:0/20:3(8Z,11Z,14Z)-2OH(5,6)); PA(22:0/20:3(8Z,11Z,14Z)-O(5,6)); PA(22:0/20:4(5E,8Z,12Z,14Z)-OH(11R)); PA(22:0/20:4(5Z,7E,11Z,14Z)-OH(9)); PA(22:0/20:4(5Z,8Z,10E,14Z)-OH(12S)); PA(22:0/20:4(5Z,8Z,11Z,13E)+=O(15)); PA(22:0/20:4(5Z,8Z,11Z,13E)-OH(15S)); PA(22:0/20:4(5Z,8Z,11Z,14Z)); PA(22:0/20:4(5Z,8Z,11Z,14Z)-OH(16R)); PA(22:0/20:4(5Z,8Z,11Z,14Z)-OH(17)); PA(22:0/20:4(5Z,8Z,11Z,14Z)-OH(18R)); PA(22:0/20:4(5Z,8Z,11Z,14Z)-OH(19S)); PA(22:0/20:4(5Z,8Z,11Z,14Z)-OH(20)); PA(22:0/20:4(6E,8Z,11Z,13E)-2OH(5S,15S)); PA(22:0/20:4(6E,8Z,11Z,14Z)+=O(5)); PA(22:0/20:4(6E,8Z,11Z,14Z)-OH(5S)); PA(22:0/20:4(6Z,8E,10E,14Z)-2OH(5S,12R)); PA(22:0/20:4(7E,9E,11Z,13E)-3OH(5S,6R,15S)); PA(22:0/20:4(8Z,11Z,14Z,17Z)); PA(22:0/20:4(8Z,11Z,14Z,17Z)-2OH(5S,6R)); PA(22:0/20:5(5Z,8Z,10E,14Z,17Z)-OH(12)); PA(22:0/20:5(5Z,8Z,11Z,14Z,16E)-OH(18)); PA(22:0/20:5(5Z,8Z,11Z,14Z,16E)-OH(18R)); PA(22:0/20:5(5Z,8Z,11Z,14Z,17Z)); PA(22:0/20:5(6E,8Z,11Z,14Z,17Z)-OH(5)); PA(22:0/20:5(7Z,9Z,11E,13E,17Z)-3OH(5,6,15)); PA(22:0/21:0); PA(22:0/22:0); PA(22:0/22:1(13Z)); PA(22:0/22:2(13Z,16Z)); PA(22:0/22:4(7Z,10Z,13Z,16Z)); PA(22:0/22:5(4Z,7Z,10Z,13Z,16Z)); PA(22:0/22:5(4Z,7Z,10Z,13Z,19Z)-O(16,17)); PA(22:0/22:5(7Z,10Z,13Z,16Z,19Z)); PA(22:0/22:6(4Z,7Z,10Z,12E,16Z,19Z)-OH(14)); PA(22:0/22:6(4Z,7Z,10Z,13E,15E,19Z)-OH(17)); PA(22:0/22:6(4Z,7Z,10Z,13Z,16Z,19Z)); PA(22:0/22:6(4Z,7Z,11E,13Z,15E,19Z)-2OH(10S,17)); PA(22:0/22:6(4Z,8Z,10Z,13Z,16Z,19Z)-OH(7)); PA(22:0/22:6(5Z,7Z,10Z,13Z,16Z,19Z)-OH(4)); PA(22:0/22:6(5Z,8E,10Z,13Z,15E,19Z)-2OH(7S, 17S)); PA(22:0/24:0); PA(22:0/24:1(15Z)); PA(22:0/5-iso PGF2VI); PA(22:0/6 keto-PGF1alpha); PA(22:0/8:0); PA(22:0/a-13:0); PA(22:0/a-15:0); PA(22:0/a-17:0); PA(22:0/a-21:0); PA(22:0/a-25:0); PA(22:0/i-12:0); PA(22:0/i-13:0); PA(22:0/i-14:0); PA(22:0/i-15:0); PA(22:0/i-16:0); PA(22:0/i-17:0); PA(22:0/i-18:0); PA(22:0/i-19:0); PA(22:0/i-20:0); PA(22:0/i-21:0); PA(22:0/i-22:0); PA(22:0/i-24:0); PA(22:0/LTE4); PA(22:0/PGD1); PA(22:0/PGD2); PA(22:0/PGE1); PA(22:0/PGE2); PA(22:0/PGF1alpha); PA(22:0/PGF2alpha); PA(22:0/PGJ2); PA(22:0/TXB2); PA(22:1(13Z)/14:0); PA(22:1(13Z)/14:1(9Z)); PA(22:1(13Z)/15:0); PA(22:1(13Z)/16:0); PA(22:1(13Z)/16:1(9Z)); PA(22:1(13Z)/18:0); PA(22:1(13Z)/18:1(11Z)); PA(22:1(13Z)/18:1(12Z)-2OH(9,10)); PA(22:1(13Z)/18:1(12Z)-O(9S,10R)); PA(22:1(13Z)/18:1(9Z)); PA(22:1(13Z)/18:1(9Z)-O(12,13)); PA(22:1(13Z)/18:2(10E,12Z)+=O(9)); PA(22:1(13Z)/18:2(9Z,11E)+=O(13)); PA(22:1(13Z)/18:2(9Z,12Z)); PA(22:1(13Z)/18:3(10,12,15)-OH(9)); PA(22:1(13Z)/18:3(6Z,9Z,12Z)); PA(22:1(13Z)/18:3(9,11,15)-OH(13)); PA(22:1(13Z)/18:3(9Z,12Z,15Z)); PA(22:1(13Z)/18:4(6Z,9Z,12Z,15Z)); PA(22:1(13Z)/19:2(10Z,13Z)); PA(22:1(13Z)/20:0); PA(22:1(13Z)/20:1(11Z)); PA(22:1(13Z)/20:2(11Z,14Z)); PA(22:1(13Z)/20:3(5Z,11Z,14Z)-O(8,9)); PA(22:1(13Z)/20:3(5Z,8Z,11Z)); PA(22:1(13Z)/20:3(5Z,8Z,11Z)-O(14R,15S)); PA(22:1(13Z)/20:3(5Z,8Z,14Z)-O(11S,12R)); PA(22:1(13Z)/20:3(6,8,11)-OH(5)); PA(22:1(13Z)/20:3(8Z,11Z,14Z)); PA(22:1(13Z)/20:3(8Z,11Z,14Z)-2OH(5,6)); PA(22:1(13Z)/20:3(8Z,11Z,14Z)-O(5,6)); PA(22:1(13Z)/20:4(5E,8Z,12Z,14Z)-OH(11R)); PA(22:1(13Z)/20:4(5Z,7E,11Z,14Z)-OH(9)); PA(22:1(13Z)/20:4(5Z,8Z,10E,14Z)-OH(12S)); PA(22:1(13Z)/20:4(5Z,8Z,11Z,13E)+=O(15)); PA(22:1(13Z)/20:4(5Z,8Z,11Z,13E)-OH(15S)); PA(22:1(13Z)/20:4(5Z,8Z,11Z,14Z)); PA(22:1(13Z)/20:4(5Z,8Z,11Z,14Z)-OH(16R)); PA(22:1(13Z)/20:4(5Z,8Z,11Z,14Z)-OH(17)); PA(22:1(13Z)/20:4(5Z,8Z,11Z,14Z)-OH(18R)); PA(22:1(13Z)/20:4(5Z,8Z,11Z,14Z)-OH(19S)); PA(22:1(13Z)/20:4(5Z,8Z,11Z,14Z)-OH(20)); PA(22:1(13Z)/20:4(6E,8Z,11Z,13E)-2OH(5S,15S)); PA(22:1(13Z)/20:4(6E,8Z,11Z,14Z)+=O(5)); PA(22:1(13Z)/20:4(6E,8Z,11Z,14Z)-OH(5S)); PA(22:1(13Z)/20:4(6Z,8E,10E,14Z)-2OH(5S,12R)); PA(22:1(13Z)/20:4(7E,9E,11Z,13E)-3OH(5S,6R,15S)); PA(22:1(13Z)/20:4(8Z,11Z,14Z,17Z)); PA(22:1(13Z)/20:4(8Z,11Z,14Z,17Z)-2OH(5S,6R)); PA(22:1(13Z)/20:5(5Z,8Z,10E,14Z,17Z)-OH(12)); PA(22:1(13Z)/20:5(5Z,8Z,11Z,14Z,16E)-OH(18)); PA(22:1(13Z)/20:5(5Z,8Z,11Z,14Z,16E)-OH(18R)); PA(22:1(13Z)/20:5(5Z,8Z,11Z,14Z,17Z)); PA(22:1(13Z)/20:5(6E,8Z,11Z,14Z,17Z)-OH(5)); PA(22:1(13Z)/20:5(7Z,9Z,11E,13E,17Z)-3OH(5,6,15)); PA(22:1(13Z)/22:0); PA(22:1(13Z)/22:1(13Z)); PA(22:1(13Z)/22:2(13Z,16Z)); PA(22:1(13Z)/22:4(7Z,10Z,13Z,16Z)); PA(22:1(13Z)/22:5(4Z,7Z,10Z,13Z,16Z)); PA(22:1(13Z)/22:5(4Z,7Z,10Z,13Z,19Z)-O(16,17)); PA(22:1(13Z)/22:5(7Z,10Z,13Z,16Z,19Z)); PA(22:1(13Z)/22:6(4Z,7Z,10Z,12E,16Z,19Z)-OH(14)); PA(22:1(13Z)/22:6(4Z,7Z,10Z,13E,15E,19Z)-OH(17)); PA(22:1(13Z)/22:6(4Z,7Z,10Z,13Z,16Z,19Z)); PA(22:1(13Z)/22:6(4Z,7Z,11E,13Z,15E,19Z)-2OH(10S,17)); PA(22:1(13Z)/22:6(4Z,8Z,10Z,13Z,16Z,19Z)-OH(7)); PA(22:1(13Z)/22:6(5Z,7Z,10Z,13Z,16Z,19Z)-OH(4)); PA(22:1(13Z)/22:6(5Z,8E,10Z,13Z,15E,19Z)-2OH(7S, 17S)); PA(22:1(13Z)/24:0); PA(22:1(13Z)/24:1(15Z)); PA(22:1(13Z)/5-iso PGF2VI); PA(22:1(13Z)/6 keto-PGF1alpha); PA(22:1(13Z)/LTE4); PA(22:1(13Z)/PGD1); PA(22:1(13Z)/PGD2); PA(22:1(13Z)/PGE1); PA(22:1(13Z)/PGE2); PA(22:1(13Z)/PGF1alpha); PA(22:1(13Z)/PGF2alpha); PA(22:1(13Z)/PGJ2); PA(22:1(13Z)/TXB2); PA(22:2(13Z,16Z)/14:0); PA(22:2(13Z,16Z)/14:1(9Z)); PA(22:2(13Z,16Z)/15:0); PA(22:2(13Z,16Z)/16:0); PA(22:2(13Z,16Z)/16:1(9Z)); PA(22:2(13Z,16Z)/18:0); PA(22:2(13Z,16Z)/18:1(11Z)); PA(22:2(13Z,16Z)/18:1(12Z)-2OH(9,10)); PA(22:2(13Z,16Z)/18:1(12Z)-O(9S,10R)); PA(22:2(13Z,16Z)/18:1(9Z)); PA(22:2(13Z,16Z)/18:1(9Z)-O(12,13)); PA(22:2(13Z,16Z)/18:2(10E,12Z)+=O(9)); PA(22:2(13Z,16Z)/18:2(9Z,11E)+=O(13)); PA(22:2(13Z,16Z)/18:2(9Z,12Z)); PA(22:2(13Z,16Z)/18:3(10,12,15)-OH(9)); PA(22:2(13Z,16Z)/18:3(6Z,9Z,12Z)); PA(22:2(13Z,16Z)/18:3(9,11,15)-OH(13)); PA(22:2(13Z,16Z)/18:3(9Z,12Z,15Z)); PA(22:2(13Z,16Z)/18:4(6Z,9Z,12Z,15Z)); PA(22:2(13Z,16Z)/20:0); PA(22:2(13Z,16Z)/20:1(11Z)); PA(22:2(13Z,16Z)/20:2(11Z,14Z)); PA(22:2(13Z,16Z)/20:3(5Z,11Z,14Z)-O(8,9)); PA(22:2(13Z,16Z)/20:3(5Z,8Z,11Z)); PA(22:2(13Z,16Z)/20:3(5Z,8Z,11Z)-O(14R,15S)); PA(22:2(13Z,16Z)/20:3(5Z,8Z,14Z)-O(11S,12R)); PA(22:2(13Z,16Z)/20:3(6,8,11)-OH(5)); PA(22:2(13Z,16Z)/20:3(8Z,11Z,14Z)); PA(22:2(13Z,16Z)/20:3(8Z,11Z,14Z)-2OH(5,6))